AGORA2 Escherichia coli PA42: Galactose metabolism
Organism: Escherichia coli PA42
8 reactions and 9 genes.

- Galactitol 1-phosphate + Nicotinamide adenine dinucleotide <=> proton + Nicotinamide adenine dinucleotide - reduced + D-Tagatose 6-phosphate in the cytosol. Galactitol-1-phosphate dehydrogenase (EC 1.1.1.251), encoded by ECPA42_RS11185.
- Water + Lactose => D-Galactose + D-glucose in the cytosol. b-galactosidase (EC 3.2.1.23), encoded by ECPA42_RS22410.
- ATP + D-Galactose => ADP + D-galactopyranose 1-phosphate + proton in the cytosol. Galactokinase (EC 2.7.1.6), encoded by ECPA42_RS20435.
- D-galactopyranose 1-phosphate + proton + UTP <=> Diphosphate + UDP-D-galactose(2-) in the cytosol. Galactose-1-Phosphate Uridylyltransferase (EC 2.7.7.10, 2.7.7.64), encoded by ECPA42_RS20430.
- UDPglucose <=> UDP-D-galactose(2-) in the cytosol. UDPglucose 4-Epimerase (EC 5.1.3.2), encoded by ECPA42_RS20425 or ECPA42_RS11395.
- D-galactopyranose 1-phosphate + UDPglucose <=> D-Glucose 1-phosphate + UDP-D-galactose(2-) in the cytosol. UDPglucose-Hexose-1-Phosphate Uridylyltransferase (EC 2.7.7.12), no gene assigned.
- D-Glucose 1-phosphate + proton + UTP <=> Diphosphate + UDPglucose in the cytosol. UTP-Glucose-1-Phosphate Uridylyltransferase (EC 2.7.7.9), encoded by ECPA42_RS11400 or ECPA42_RS16235.
- D-Tagatose 1,6-biphosphate <=> Dihydroxyacetone phosphate + Glyceraldehyde 3-phosphate in the cytosol. Tagatose-bisphosphate aldolase (EC 4.1.2.40), encoded by ECPA42_RS05765.